One subsystem of Path2Models BMID000000140672, a genome-scale metabolic model of Truepera radiovictrix (strain DSM 17093 / CIP 108686 / LMG 22925 / RQ-24): 10 reactions and 14 genes.
The model assigns no subsystems; reactions are grouped by the KEGG pathway of their KEGG reaction, so a group may be only a fragment of its pathway. Arrows are two-way because the pipeline did not curate directions.

1. L-Glutamate:ammonia ligase (ADP-forming), EC 6.3.1.2
   H(+) + L-glutamine zwitterion + ADP + phosphate <-> NH4(+) + ATP + L-glutamate  (intracellular)
   Genes: Trad_0970 or MetaCyc_GH4M_991_MONOMER

2. L-Glutamate:NADP+ oxidoreductase (transaminating), EC 1.4.1.13
   H(+) + 2-oxoglutarate + L-glutamine zwitterion + NADPH <-> NADP(+) + 2 L-glutamate  (intracellular)
   Genes: Trad_0918 or Trad_0386 or Trad_2971

3. L-glutamate:NAD+ oxidoreductase (transaminating), EC 1.4.1.14
   H(+) + NADH(2-) + 2-oxoglutarate + L-glutamine zwitterion <-> NAD(+) + 2 L-glutamate  (intracellular)
   Genes: Trad_0918 or Trad_0386 or Trad_2971

4. L-glutamate:NAD+ oxidoreductase (deaminating), EC 1.4.1.2, 1.4.1.3, 1.4.1.4
   H2O + NAD(+) + L-glutamate <-> H(+) + NADH(2-) + NH4(+) + 2-oxoglutarate  (intracellular)
   Genes: Trad_0386 or Trad_0918 or Trad_2971 or MetaCyc_GH4M_397_MONOMER

5. L-glutamate:ferredoxin oxidoreductase (transaminating), EC 1.4.7.1
   2 H(+) + 2 reduced ferredoxin + 2-oxoglutarate + L-glutamine zwitterion <-> 2 oxidized ferredoxin + 2 L-glutamate  (intracellular)
   Genes: Trad_0209 or MetaCyc_GH4M_217_MONOMER

6. L-Glutamate:NADP+ oxidoreductase (deaminating), EC 1.4.1.13, 1.4.1.2, 1.4.1.3, 1.4.1.4
   H2O + NADP(+) + L-glutamate <-> H(+) + NH4(+) + 2-oxoglutarate + NADPH  (intracellular)
   Genes: Trad_0386 or Trad_0918 or Trad_2971

7. Carbon-dioxide:ammonia ligase (ADP-forming,carbamate-phosphorylating), EC 6.3.4.16
   3 H(+) + carbamoyl phosphate(2-) + 2 ADP + phosphate <-> CO(2) + NH4(+) + H2O + 2 ATP  (intracellular)
   Genes: MetaCyc_GH4M_499_MONOMER

8. carbonate hydro-lyase (carbon-dioxide-forming), EC 1.6.5.4, 4.2.1.1
   H(+) + bicarbonate <-> CO(2) + H2O  (intracellular)
   Genes: Trad_1240 or MetaCyc_GH4M_1263_MONOMER

9. Nitrile aminohydrolase, EC 3.5.5.1, 3.5.5.2, 3.5.5.5, 3.5.5.7
   2 H2O + a nitrile <-> NH4(+) + fatty acid anion  (intracellular)
   Genes: MetaCyc_GH4M_2071_MONOMER or MetaCyc_GH4M_2208_MONOMER

10. Formamide amidohydrolase, EC 3.5.1.49
   formamide + H2O <-> NH4(+) + formate  (intracellular)
   Genes: MetaCyc_GH4M_722_MONOMER

Subsystem: Nitrogen metabolism